One subsystem of KBase model GCF_000318015.1, a genome-scale metabolic model of Bordetella bronchiseptica 253: 4 reactions and 4 genes.
The model file names no subsystems; reactions are grouped by the subsystem or pathway that their identifiers have in BiGG, VMH, KEGG or MetaCyc, so a group may be only a fragment of its pathway.

reaction | equation | compartment | EC | gene rule | PMID
Biotin sulfoxide reductase | NADPH + H+ + d-biotin d-sulfoxide <=> H2O + NADP + BIOT | cytosol | - | BN112_1911 | -
6-Carboxyhexanoyl-CoA:L-alanine C-carboxyhexanoyltransferase (decarboxylating) | L-Alanine + H+ + Pimeloyl-CoA => CoA + CO2 + 8-Amino-7-oxononanoate | cytosol | 2.3.1.47 | BN112_1136 | -
S-Adenosyl-L-methionine:8-amino-7-oxononanoate aminotransferase | S-Adenosyl-L-methionine + 8-Amino-7-oxononanoate <=> 7-8-Diaminononanoate + S-Adenosyl-4-methylthio-2-oxobutanoate | cytosol | 2.6.1.62 | BN112_1135 | -
7,8-Diaminononanoate:carbon-dioxide cyclo-ligase | ATP + CO2 + 7-8-Diaminononanoate => ADP + Phosphate + 3 H+ + Dethiobiotin | cytosol | 6.3.3.3 | BN112_1138 | -

Subsystem: Biotin metabolism